One subsystem of EMBL GEMs Bacillus timonensis MM10403188, a genome-scale metabolic model of Bacillus timonensis MM10403188: 3 reactions and 8 genes.
The model file names no subsystems; reactions are grouped by the subsystem or pathway that their identifiers have in BiGG, VMH, KEGG or MetaCyc, so a group may be only a fragment of its pathway.

1. Acyl-CoA dehydrogenase (butanoyl-CoA), EC 1.3.99.2
   Crotonoyl-CoA + H+ + NADH → Butanoyl-CoA + NAD+  (cytosol)
   Genes: WP_010283513.1 or WP_010676463.1 or WP_010677230.1 or WP_010677232.1 or WP_010678152.1

2. Acyl-CoA dehydrogenase (hexanoyl-CoA), EC 1.3.1.44
   H+ + Trans-Hex-2-enoyl-CoA + NADH → Hexanoyl-CoA (n-C6:0CoA) + NAD+  (cytosol)
   Genes: WP_010677230.1 or WP_010677232.1

3. Fatty acid  CoA ligase  tetradecanoate
   ATP + CoA + Tetradecanoate (n-C14:0) → AMP + Diphosphate + Tetradecanoyl-CoA (n-C14:0CoA)  (cytosol)
   Genes: WP_010283484.1 or WP_010676986.1 or WP_026021900.1

Genes: WP_010283513.1, WP_010676463.1, WP_010677230.1, WP_010677232.1, WP_010678152.1, WP_010283484.1, WP_010676986.1, WP_026021900.1

Subsystem: Fatty Acid Degradation